Galactose metabolism in Anaerotruncus colihominis DSM 17241
Subsystem of AGORA 1.03 Anaerotruncus colihominis DSM 17241, a genome-scale metabolic model of Anaerotruncus colihominis DSM 17241. It holds 5 reactions and 6 genes.

1. Galactokinase (GALK)
   ATP + D-Galactose => ADP + (2R,3R,4S,5R,6R)-3,4,5-trihydroxy-6-(hydroxymethyl)oxan-2-yl phosphate + H+  (cytosol)
   Genes: 445972.6.peg.57

2. Galactose-1-Phosphate Uridylyltransferase (GALT), EC 2.7.7.10, 2.7.7.64
   (2R,3R,4S,5R,6R)-3,4,5-trihydroxy-6-(hydroxymethyl)oxan-2-yl phosphate + H+ + UTP <=> Diphosphate + UDP-D-galactose(2-)  (cytosol)
   Genes: 445972.6.peg.58

3. UDPglucose 4-Epimerase (UDPG4E), EC 5.1.3.2
   UDPglucose <=> UDP-D-galactose(2-)  (cytosol)
   Genes: (445972.6.peg.1163 and 445972.6.peg.1167) or 445972.6.peg.893

4. UDPglucose-Hexose-1-Phosphate Uridylyltransferase (UGLT), EC 2.7.7.12
   (2R,3R,4S,5R,6R)-3,4,5-trihydroxy-6-(hydroxymethyl)oxan-2-yl phosphate + UDPglucose <=> D-Glucose 1-phosphate + UDP-D-galactose(2-)  (cytosol)

5. UTP-Glucose-1-Phosphate Uridylyltransferase (GALU)
   D-Glucose 1-phosphate + H+ + UTP <=> Diphosphate + UDPglucose  (cytosol)
   Genes: 445972.6.peg.2937